matlab (sysbiolux/ISB705MetabolicNetworkModeling): Transport, extracellular (part 14 of 22)
Organism: Homo sapiens
2652 reactions and 291 genes.

1668. Transport of Taurodeoxycholate (C05463t1)
   H2O [cytosol] + ATP [cytosol] + Taurodeoxycholic Acid [cytosol] => H+ [cytosol] + ADP [cytosol] + Orthophosphate [cytosol] + Taurodeoxycholic Acid [extracellular space]
   Genes: ABCB11 or ABCC3 or ABCC11
   Note: ABC transport for bile acids

1669. Transport of Lipoxin A4, Proton Symport (C06314t)
   H+ [cytosol] + Lipoxin A4 [cytosol] <=> H+ [extracellular space] + Lipoxin A4 [extracellular space]
   Evidence: PMID 7810593
   Note: This influx was sensitive to a number of anionic inhibitors, including 3,5-diiodosalicylic acid (K0.5 12 microM), pentachlorophenol (K0.5 25 microM), alpha-cyano-beta-(1-phenylindol-3-yl) acrylic acid, and the organomercurial agents mersalyl (K0.5 110 microM) and p-hydroxy-mercuribenzoate. Influx, which was Na+ and membrane voltage independent, exhibited a striking dependence on pH (negative log of dissociation 5.9), results compatible with an H+ + LXA4 anion cotransport system. The LXA4 carrier did not appear to interact with arachidonic acid, prostaglandin E2, 15(S)-hydroxy-(5Z,8Z,11Z,13E)-e

1670. Transport of Lipoxin B4, Proton Symport (C06315t)
   H+ [cytosol] + Lipoxin B4 [cytosol] <=> H+ [extracellular space] + Lipoxin B4 [extracellular space]
   Evidence: PMID 7810593
   Note: This influx was sensitive to a number of anionic inhibitors, including 3,5-diiodosalicylic acid (K0.5 12 microM), pentachlorophenol (K0.5 25 microM), alpha-cyano-beta-(1-phenylindol-3-yl) acrylic acid, and the organomercurial agents mersalyl (K0.5 110 microM) and p-hydroxy-mercuribenzoate. Influx, which was Na+ and membrane voltage independent, exhibited a striking dependence on pH (negative log of dissociation 5.9), results compatible with an H+ + LXA4 anion cotransport system. The LXA4 carrier did not appear to interact with arachidonic acid, prostaglandin E2, 15(S)-hydroxy-(5Z,8Z,11Z,13E)-e

1671. Transport of Anandamide, Diffusion (C11695td)
   Anandamide [cytosol] <=> Anandamide [extracellular space]
   Evidence: PMID 15979096, 15930521
   Note: Anandamide (AEA) uptake has been described over the last decade to occur by facilitated diffusion, but a protein has yet to be isolated.

1672. Transport of 5, 6-EET, Active Transport (C14768ATP)
   H2O [cytosol] + ATP [cytosol] + 5,6-Epoxy-8,11,14-eicosatrienoic Acid [cytosol] => H+ [cytosol] + ADP [cytosol] + Orthophosphate [cytosol] + 5,6-Epoxy-8,11,14-eicosatrienoic Acid [extracellular space]
   Evidence: PMID 9831619, 5555776, 23104810
   Note: Energy required for efflux of long chain fatty acids. We surmised that E. coli already possesses the ability to secrete FFA via native drug efflux pumps or other transport machinery and sought to identify the genes responsible in this study such that they could be overexpressed to allow improved production of FFA.

1673. Transport of 5, 6-EET, Diffusion (C14768td)
   5,6-Epoxy-8,11,14-eicosatrienoic Acid [cytosol] <=> 5,6-Epoxy-8,11,14-eicosatrienoic Acid [extracellular space]
   Note: no evidence for such reaction,diffusion is assumed.

1674. Transport of 8, 9-EET, Diffusion (C14769td1)
   8,9-Epoxyeicosatrienoic Acid [cytosol] <=> 8,9-Epoxyeicosatrienoic Acid [extracellular space]
   Note: no evidence for such reaction,diffusion is assumed.

1675. Transport of 8, 9-EET, Active Transport (C14769td2)
   H2O [cytosol] + ATP [cytosol] + 8,9-Epoxyeicosatrienoic Acid [cytosol] => H+ [cytosol] + ADP [cytosol] + Orthophosphate [cytosol] + 8,9-Epoxyeicosatrienoic Acid [extracellular space]
   Evidence: PMID 9831619, 5555776, 23104810
   Note: Energy required for efflux of long chain fatty acids. We surmised that E. coli already possesses the ability to secrete FFA via native drug efflux pumps or other transport machinery and sought to identify the genes responsible in this study such that they could be overexpressed to allow improved production of FFA.

1676. Transport of 9 (10)-Epome, Active Transport (C14825ATP)
   H2O [cytosol] + ATP [cytosol] + 9,10-Epoxyoctadecenoic acid (9(10)-EpOME) [cytosol] => H+ [cytosol] + ADP [cytosol] + Orthophosphate [cytosol] + 9,10-Epoxyoctadecenoic acid (9(10)-EpOME) [extracellular space]
   Evidence: PMID 9831619, 5555776, 23104810
   Note: Energy required for efflux of long chain fatty acids. We surmised that E. coli already possesses the ability to secrete FFA via native drug efflux pumps or other transport machinery and sought to identify the genes responsible in this study such that they could be overexpressed to allow improved production of FFA.

1677. Transport of 9 (10)-Epome, Diffusion (C14825td)
   9,10-Epoxyoctadecenoic acid (9(10)-EpOME) [cytosol] <=> 9,10-Epoxyoctadecenoic acid (9(10)-EpOME) [extracellular space]
   Note: no evidence for such reaction,diffusion is assumed.

1678. Transport of 12 (13)-Epome, FATP (C14826ATP)
   H2O [cytosol] + ATP [cytosol] + (9Z)-12,13-Epoxyoctadecenoic acid (12(13)-EpOME) [cytosol] => H+ [cytosol] + ADP [cytosol] + Orthophosphate [cytosol] + (9Z)-12,13-Epoxyoctadecenoic acid (12(13)-EpOME) [extracellular space]
   Evidence: PMID 9831619, 5555776, 23104810
   Note: Energy required for long chain fatty acid efflux. We surmised that E. coli already possesses the ability to secrete FFA via native drug efflux pumps or other transport machinery and sought to identify the genes responsible in this study such that they could be overexpressed to allow improved production of FFA

1679. Transport of 12 (13)-Epome, Diffusion (C14826td)
   (9Z)-12,13-Epoxyoctadecenoic acid (12(13)-EpOME) [cytosol] <=> (9Z)-12,13-Epoxyoctadecenoic acid (12(13)-EpOME) [extracellular space]

1680. Transport of 6-Oxo-Prostaglandin F1Alpha, Intracellular (CE0955tr)
   6-Oxo-Prostaglandin F1Alpha [endoplasmic reticulum] <=> 6-Oxo-Prostaglandin F1Alpha [cytosol]
   Note: no evidence for such reaction,diffusion is assumed.

1681. Transport of 5Beta-Cholestane-3Alpha, 7Alpha, 12Alpha, 24S, 25-Pentol, Active Transport (CE1273t1)
   H2O [cytosol] + ATP [cytosol] + 5Beta-Cholestane-3Alpha,7Alpha,12Alpha,24S,25-Pentol [cytosol] => H+ [cytosol] + ADP [cytosol] + Orthophosphate [cytosol] + 5Beta-Cholestane-3Alpha,7Alpha,12Alpha,24S,25-Pentol [extracellular space]
   Genes: ABCB11 or ABCC3 or ABCC11
   Note: bile acid transport by ABC transporter

1682. Active Transport of 8-Dehydrocholesterol (CE1297t)
   H2O [cytosol] + ATP [cytosol] + 8-Dehydrocholesterol [cytosol] => H+ [cytosol] + ADP [cytosol] + Orthophosphate [cytosol] + 8-Dehydrocholesterol [extracellular space]
   Note: no evidence for such reaction, transport mechanism similar to cholesterol is assumed.

1683. Transport of 8-Dehydrocholesterol, Diffusion (CE1297td)
   8-Dehydrocholesterol [cytosol] <=> 8-Dehydrocholesterol [extracellular space]

1684. Transport of N-Acetyl-L-Asparagine (CE1556td)
   N-Acetyl-L-Asparagine [cytosol] <=> N-Acetyl-L-Asparagine [extracellular space]
   Note: no evidence for such reaction,diffusion is assumed.

1685. Transport for Beta-Hydroxy-Beta-Methylbutyrate (CE2028t)
   Beta-Hydroxy-Beta-Methylbutyrate [cytosol] <=> Beta-Hydroxy-Beta-Methylbutyrate [extracellular space]
   Note: no evidence for such reaction,diffusion is assumed.

1686. Transport of 6-Trans-Leukotriene B4, Active Transport (CE2445t)
   H2O [cytosol] + ATP [cytosol] + 6-Trans-Leukotriene B4 (5S,12R-Dihydroxy-6E,8E,10E,14Z-Eicosatetraenoic Acid) [cytosol] => H+ [cytosol] + ADP [cytosol] + Orthophosphate [cytosol] + 6-Trans-Leukotriene B4 (5S,12R-Dihydroxy-6E,8E,10E,14Z-Eicosatetraenoic Acid) [extracellular space]
   Evidence: PMID 7966417
   Note: The transport of leukotriene C4 (LTC4) in membrane vesicles prepared from KCP-4 cells was facilitated by an ATP-dependent pump that appeared very similar to the GS-X pump. Transport mechanism similar to LTC4 is assumed.

1687. Transport of Cis, Cis-11, 14-Eicosadienoyl Coenzyme A, Active Transport (CE4843t)
   H2O [cytosol] + ATP [cytosol] + Cis,Cis-11,14-Eicosadienoic Acid [cytosol] => H+ [cytosol] + ADP [cytosol] + Orthophosphate [cytosol] + Cis,Cis-11,14-Eicosadienoic Acid [extracellular space]
   Evidence: PMID 24653705, 9831619, 5555776, 23104810
   Note: energy required for efflux of long chain fatty acids. We surmised that E. coli already possesses the ability to secrete FFA via native drug efflux pumps or other transport machinery and sought to identify the genes responsible in this study such that they could be overexpressed to allow improved production of FFA.

1688. Transport of Cis, Cis-11, 14-Eicosadienoyl Coenzyme A, Diffusion (CE4843td)
   Cis,Cis-11,14-Eicosadienoic Acid [cytosol] <=> Cis,Cis-11,14-Eicosadienoic Acid [extracellular space]
   Note: no evidence for such reaction,diffusion is assumed.

1689. Transport of Androsterone Sulfate (CE6031t)
   Androsterone Sulfate [cytosol] <=> Androsterone Sulfate [extracellular space]
   Evidence: PMID 20649839, 16317684

1690. Transport of 5, 12, 20-Trihete, Active Transport (CE6247t)
   H2O [cytosol] + ATP [cytosol] + 5,12,20-Trihete [cytosol] => H+ [cytosol] + ADP [cytosol] + Orthophosphate [cytosol] + 5,12,20-Trihete [extracellular space]
   Evidence: PMID 7966417
   Note: The transport of leukotriene C4 (LTC4) in membrane vesicles prepared from KCP-4 cells was facilitated by an ATP-dependent pump that appeared very similar to the GS-X pump. Transport mechanism similar to LTC4 is assumed.

1691. Transport of Leukotriene B5, Active Transport (CE7083t)
   H2O [cytosol] + ATP [cytosol] + Leukotriene B5 [cytosol] => H+ [cytosol] + ADP [cytosol] + Orthophosphate [cytosol] + Leukotriene B5 [extracellular space]
   Evidence: PMID 7966417
   Note: The transport of leukotriene C4 (LTC4) in membrane vesicles prepared from KCP-4 cells was facilitated by an ATP-dependent pump that appeared very similar to the GS-X pump. Transport mechanism similar to LTC4 is assumed.

1692. Extracellular Transport of Cortisone (CORTSNt)
   Cortisone [cytosol] <=> Cortisone [extracellular space]
   Evidence: PMID 20649839, 16317684

1693. Transport of Dodecanedioic Acid by FATP (DODECANACt)
   H2O [cytosol] + ATP [cytosol] + Dodecanedioic Acid [cytosol] => H+ [cytosol] + ADP [cytosol] + Orthophosphate [cytosol] + Dodecanedioic Acid [extracellular space]
   Evidence: PMID 24653705, 9831619, 5555776, 23104810
   Note: ABC transport for long chain fatty acids

1694. Transport of Dodecanedioic Acid by Diffusion (DODECANACtd)
   Dodecanedioic Acid [cytosol] <=> Dodecanedioic Acid [extracellular space]

1695. Transport of N-Formimidoyl-L-Glutamate (FORGLUt)
   N-Formimidoyl-L-Glutamate [cytosol] <=> N-Formimidoyl-L-Glutamate [extracellular space]
   Note: no evidence for such reaction,diffusion is assumed.

1696. Transport of Galactitol (GALTt)
   Galactitol [cytosol] <=> Galactitol [extracellular space]
   Note: no evidence for such reaction,diffusion is assumed.

1697. Transport of D-Glycerate, Diffusion (GLYC_Rt)
   D-Glycerate [cytosol] <=> D-Glycerate [extracellular space]
   Evidence: PMID 9776
   Note: no evidence for such reaction, transport mechanism similar to glycerol is assumed. Glycerol appeared to be transported by two mechanisms: (i) by facilitated diffusion with permeability depending on glycerol concentration, and (ii) by an unspecific pathway, presumably representing the diffusion of individual glycerol molecules through the membrane with permeability independent of glycerol concentration.

1698. Transport of Glycerol-2-Phosphate (GLYC2Pte)
   2 H+ [cytosol] + Glycerol 2-Phosphate [cytosol] <=> 2 H+ [extracellular space] + Glycerol 2-Phosphate [extracellular space]
   Note: no evidence found for such transport. Glycerol-2-phosphate is a charged molecule, so proton symport is suggested

1699. Diffusion of Glycolate (GLYCLTtd)
   Glycolate [cytosol] <=> Glycolate [extracellular space]
   Note: Glycolic acid (or hydroxyacetic acid) is the smallest alpha-hydroxy acid (AHA). In its pure form, glycolic acid is a colorless crystalline solid. Due to its excellent capability to penetrate skin, glycolic acid finds applications in skin care products, most often as a chemical peel. Glycolic acid is also used for tattoo removal. (HMDB00115). No evidence for such reaction, diffusion is assumed.

1700. Transport of Hexadecanediocacid by FATP (HEXDIACATP)
   H2O [cytosol] + ATP [cytosol] + Hexadecanediocacid [cytosol] => H+ [cytosol] + ADP [cytosol] + Orthophosphate [cytosol] + Hexadecanediocacid [extracellular space]
   Evidence: PMID 24653705, 9831619, 5555776, 23104810
   Note: energy involved in long chain fatty acid efflux. We surmised that E. coli already possesses the ability to secrete FFA via native drug efflux pumps or other transport machinery and sought to identify the genes responsible in this study such that they could be overexpressed to allow improved production of FFA.

1701. Transport of Hexadecanediocacid by Diffusion (HEXDIACtd)
   Hexadecanediocacid [cytosol] <=> Hexadecanediocacid [extracellular space]
   Evidence: PMID 10331655, 11478366
   Note: free fatty acids transported by simple diffusion, fatty acid transport proteins may be involved. Depends on the physiological concentration of these fatty acids.

1702. Transport of Homogentisate (HGENTISt)
   Homogentisate [cytosol] <=> Homogentisate [extracellular space]
   Note: no evidence for such reaction,diffusion is assumed.

1703. Transport of Homocitrulline (HMCRNt)
   Homocitrulline [cytosol] <=> Homocitrulline [extracellular space]
   Note: no evidence for such reaction,diffusion is assumed.

1704. 3- (3-Hydroxyphenyl)Propionate Transport via Proton Symport, Reversible into Caco 2 Cells (HPPPNte)
   H+ [extracellular space] + 3-(3-Hydroxy-Phenyl)Propionate [extracellular space] <=> H+ [cytosol] + 3-(3-Hydroxy-Phenyl)Propionate [cytosol]
   Evidence: PMID 15479001, 12663291, 12739169
   Note: It was previously reported that m-coumaric acid, m-hydroxyphenylpropionic acid (mHPP), and 3,4-dihydroxyphenylpropionic acid (DHPP) are major metabolites of ingested caffeic acid formed by gut microflora and would be transported by the monocarboxylic acid transporter (MCT).

1705. Transport of Hexanoate, Cytosol (HXCOAte)
   Hexanoyl Coenzyme A (N-C6:0Coenzyme A) [cytosol] <=> Hexanoyl Coenzyme A (N-C6:0Coenzyme A) [extracellular space]

1706. Transport of Indole-3-Acetate (IND3ACt)
   Indole-3-Acetate [cytosol] <=> Indole-3-Acetate [extracellular space]
   Note: no evidence for such reaction, diffusion is assumed.

1707. Transport of W-Carboxy Leukotriene B4, Active Transport (LEUKTRB4WCOOHt)
   H2O [cytosol] + ATP [cytosol] + W-Carboxy Leukotriene B4 [cytosol] => H+ [cytosol] + ADP [cytosol] + Orthophosphate [cytosol] + W-Carboxy Leukotriene B4 [extracellular space]
   Evidence: PMID 7966417
   Note: The transport of leukotriene C4 (LTC4) in membrane vesicles prepared from KCP-4 cells was facilitated by an ATP-dependent pump that appeared very similar to the GS-X pump. Transport mechanism similar to LTC4 is assumed.

1708. Transport of W-Hydroxyl Leukotriene B4, Intracellular Transport (LEUKTRB4WOHtr)
   H2O [endoplasmic reticulum] + ATP [endoplasmic reticulum] + W-Hydroxyl Leukotriene B4 [endoplasmic reticulum] => ADP [endoplasmic reticulum] + H+ [endoplasmic reticulum] + Orthophosphate [endoplasmic reticulum] + W-Hydroxyl Leukotriene B4 [cytosol]
   Evidence: PMID 7966417
   Note: The transport of leukotriene C4 (LTC4) in membrane vesicles prepared from KCP-4 cells was facilitated by an ATP-dependent pump that appeared very similar to the GS-X pump. Transport mechanism similar to LTC4 is assumed.

1709. Transport of W-Hydroxyl Leukotriene B4, Active Transport (LEUKTRB4WOHt)
   H2O [cytosol] + ATP [cytosol] + W-Hydroxyl Leukotriene B4 [cytosol] => H+ [cytosol] + ADP [cytosol] + Orthophosphate [cytosol] + W-Hydroxyl Leukotriene B4 [extracellular space]
   Evidence: PMID 7966417
   Note: The transport of leukotriene C4 (LTC4) in membrane vesicles prepared from KCP-4 cells was facilitated by an ATP-dependent pump that appeared very similar to the GS-X pump. Transport mechanism similar to LTC4 is assumed.

1710. Transport of L-Pipecolic Acid by Sodium Symport, Extracellular (LPIPECOLt)
   Sodium [cytosol] + L-Pipecolic Acid [cytosol] <=> Sodium [extracellular space] + L-Pipecolic Acid [extracellular space]
   Evidence: PMID 7464982

1711. Transport of Lathosterol, Energy Dependant (LTHSTRLABCt)
   H2O [cytosol] + ATP [cytosol] + 5Alpha-Cholest-7-En-3Beta-Ol [cytosol] => H+ [cytosol] + ADP [cytosol] + Orthophosphate [cytosol] + 5Alpha-Cholest-7-En-3Beta-Ol [extracellular space]
   Note: no evidence for such reaction,similar transport mechanism is assumed, as Lathosterol is cholesterol precursor.

1712. Transport of Lathosterol, Diffusion (LTHSTRLt)
   5Alpha-Cholest-7-En-3Beta-Ol [cytosol] <=> 5Alpha-Cholest-7-En-3Beta-Ol [extracellular space]
   Note: no evidence for such reaction,diffusion is assumed.

1713. Transport of (R)-Mevalonate (MEV_Rt)
   (R)-Mevalonate [cytosol] <=> (R)-Mevalonate [extracellular space]
   Evidence: PMID 3643925
   Note: The transport of mevalonate resembled that of other anions in that it was inhibitable by DIDS. It seems unlikely that this transport requires gradients of K+, H, or Na+ because the ionophores valinomycin (40), 1799 (41), and monensin (40) had little effect on transport activity. We have not yet determined if other ions are required for the enhanced mevalonate uptake. Definitive proof for the expression of a transporter (in contrast to increased cellular metabolism or decreased mevalonate efflux) and its detailed characterization will require uncoupling transport and metabolic processes by part

1714. Transport of N-Acetyl-L-Aspartate (NACASPt)
   3 Sodium [cytosol] + N-Acetyl-L-Aspartate [cytosol] <=> 3 Sodium [extracellular space] + N-Acetyl-L-Aspartate [extracellular space]
   Evidence: PMID 15836629
   Note: We investigated in the present study the transport characteristics of N-acetyl-L-aspartate in primary cultures of astrocytes from rat cerebral cortex and the involvement of NA+-coupled high-affinity carboxylate transporter NaC3 (formerly known as NaDC3) responsible for N-acetyl-L-aspartate transport. NA+-activation kinetics revealed that the NA+ to-N-acetyl-L-aspartate stoichiometry was 3 : 1 and concentration of Na+ necessary for half-maximal transport (KNA m) was 70 mm. NA+-dependent N-acetyl-L-aspartate transport was competitively inhibited by succinate with an inhibitory constant (Ki) of 1

1715. Transport of N- (Omega)-Hydroxyarginine, Diffusion (NWHARGtd)
   N-(Omega)-Hydroxyarginine [cytosol] <=> N-(Omega)-Hydroxyarginine [extracellular space]
   Note: no evidence for such reaction,diffusion is assumed.

1716. Transport of Oxaloacetate, Proton Symport (OAAt)
   H+ [cytosol] + Oxaloacetate [cytosol] <=> H+ [extracellular space] + Oxaloacetate [extracellular space]
   Evidence: PMID 10722937
   Note: I therefore point out that, if only oxaloacetate is to be transported from the mitochondrial matrix to the cytosol, then it is necessary to also make use of other carrier proteins in the inner mitochondrial membrane, namely, the dicarboxylate transporter and the phosphate transporter.

1717. Transport of Phenylacetate by Diffusion (pac)
   Phenylacetate [cytosol] <=> Phenylacetate [extracellular space]
   Note: no evidence for such reaction,diffusion is assumed.

1718. Transport of Erythro-5-Hydroxy-L-Lysinium, Diffusion (PCOLLG5HLYStd)
   Erythro-5-Hydroxy-L-Lysine [cytosol] <=> Erythro-5-Hydroxy-L-Lysine [extracellular space]
   Note: no evidence for such reaction,diffusion is assumed.

1719. Transport of O-Phospho-L-Serine, Diffusion (PSERtr)
   O-Phospho-L-Serine [cytosol] <=> O-Phospho-L-Serine [extracellular space]
   Note: no evidence for such reaction,diffusion is assumed.

1720. Transport of L-Saccharopinate, Extracellular (SACCRP_Ltm)
   L-Saccharopinate [cytosol] <=> L-Saccharopinate [extracellular space]
   Note: no evidence for such reaction,diffusion is assumed.

1721. Transport of Sebacic Acid by Diffusion (SEBACIDtd)
   Sebacicacid [cytosol] <=> Sebacicacid [extracellular space]
   Note: simple diffusion of fatty acids freely across membranes

1722. Transport of Suberic Acid by Diffusion (SUBEACtd)
   Suberic Acid [cytosol] <=> Suberic Acid [extracellular space]
   Note: simple diffusion of fatty acids freely across membranes

1723. Transport of Cis-5, 8-Tetradecadienoic Acid, Active Transport (TETDECA511ACt)
   H2O [cytosol] + ATP [cytosol] + Cia-5,8, Tetradecadienoic Acid [cytosol] => H+ [cytosol] + ADP [cytosol] + Orthophosphate [cytosol] + Cia-5,8, Tetradecadienoic Acid [extracellular space]
   Evidence: PMID 24653705, 9831619, 5555776, 23104810
   Note: energy required for efflux of long chain fatty acids. We surmised that E. coli already possesses the ability to secrete FFA via native drug efflux pumps or other transport machinery and sought to identify the genes responsible in this study such that they could be overexpressed to allow improved production of FFA.

1724. Transport of Cis-5, 8-Tetradecadienoic Acid, Diffusion (TETDECA511ACtd)
   Cia-5,8, Tetradecadienoic Acid [cytosol] <=> Cia-5,8, Tetradecadienoic Acid [extracellular space]
   Note: no evidence for such reaction,diffusion is assumed.

1725. Transport of L-Threonate by Active Transport (THRNTt)
   H2O [cytosol] + ATP [cytosol] + L-Threonate [cytosol] => H+ [cytosol] + ADP [cytosol] + Orthophosphate [cytosol] + L-Threonate [extracellular space]
   Evidence: PMID 10420182
   Note: It is of interest therefore that Ortwerth et al.19 demonstrated the rapid transport of another sugar alcohol (threitol) out of the lens in vitro.

1726. Transport of N6, N6, N6-Trimethyl-L-Lysine, Diffusion (TMLYStd)
   N6,N6,N6-Trimethyl-L-Lysine [cytosol] <=> N6,N6,N6-Trimethyl-L-Lysine [extracellular space]
   Note: no evidence for such reaction,diffusion is assumed.

1727. Active Transport of Tetradecenoate (N-C14:1) (TTDCEAATP)
   H2O [cytosol] + ATP [cytosol] + 9E-Tetradecenoic Acid (N-C14:1) [cytosol] => H+ [cytosol] + ADP [cytosol] + Orthophosphate [cytosol] + 9E-Tetradecenoic Acid (N-C14:1) [extracellular space]
   Evidence: PMID 24653705, 9831619, 5555776, 23104810
   Note: transport of long chain fatty acids, energy dependant. We surmised that E. coli already possesses the ability to secrete FFA via native drug efflux pumps or other transport machinery and sought to identify the genes responsible in this study such that they could be overexpressed to allow improved production of FFA.

1728. Transport of Tetradecenoate (N-C14:1), Diffusion (TTDCEAt)
   9E-Tetradecenoic Acid (N-C14:1) [cytosol] <=> 9E-Tetradecenoic Acid (N-C14:1) [extracellular space]
   Note: transport of long chain fatty acids by diffusion

1729. Transport of Thromboxane B2 (TXB2t)
   H2O [cytosol] + ATP [cytosol] + Thromboxane B2 [cytosol] => H+ [cytosol] + ADP [cytosol] + Orthophosphate [cytosol] + Thromboxane B2 [extracellular space]
   Evidence: PMID 15070098
   Note: ATP-dependent transport of a novel thromboxane A2 receptor antagonist, [2-(4-chlorophenylsulfonylaminomethyl)indan-5-yl]acetate (Z-335) and its xenobiotic taurine conjugate (Z-335-Tau) by rat bile canalicular membrane vesicles. Thromboxane B2 transport similar to Thromboxane A2 is assumed.

1730. Transport of Urocanate (URCANt)
   Urocanate [cytosol] <=> Urocanate [extracellular space]
   Note: no evidence for such reaction,diffusion is assumed.

1731. Transport of Acetyl Isoleucine, Extracellular (ACILEte)
   Acetyl Isoleucine (Chemspider Id: 9964364) [cytosol] <=> Acetyl Isoleucine (Chemspider Id: 9964364) [extracellular space]
   Note: no evidence for such reaction, diffusion is assumed.

1732. Transport of Acetyl Leucine, Extracellular (ACLEUte)
   N-Acetylleucine [cytosol] <=> N-Acetylleucine [extracellular space]
   Note: no evidence for such reaction, diffusion is assumed.

1733. Transport of Acetyl Homoserine, Extracellular (ACHOMte)
   Acetylhomoserine [cytosol] <=> Acetylhomoserine [extracellular space]
   Note: no evidence for such reaction, diffusion is assumed.

1734. Transport of Phenylacetylglycine, Extracellular (PHACGLYt)
   Phenylacetylglycine [cytosol] <=> Phenylacetylglycine [extracellular space]

1735. Transport of Estriol (ESTRIOLATP)
   H2O [cytosol] + ATP [cytosol] + Estriol [cytosol] => H+ [cytosol] + ADP [cytosol] + Orthophosphate [cytosol] + Estriol [extracellular space]
   Note: bile constituent

1736. HMR 9176 (HMR_9176)
   Estriol [cytosol] <=> Estriol [extracellular space]

1737. Transport of Laurate by Active Transport (DDCAFATP)
   H2O [cytosol] + ATP [cytosol] + Dodecanoic Acid [cytosol] => H+ [cytosol] + ADP [cytosol] + Orthophosphate [cytosol] + Dodecanoic Acid [extracellular space]
   Evidence: PMID 23104810
   Note: energy required for efflux of long chain fatty acids. We surmised that E. coli already possesses the ability to secrete FFA via native drug efflux pumps or other transport machinery and sought to identify the genes responsible in this study such that they could be overexpressed to allow improved production of FFA.

1738. Transport of Laurate into Extracellular Space (DDCAte)
   Dodecanoic Acid [cytosol] <=> Dodecanoic Acid [extracellular space]
   Genes: SLC27A2
   Evidence: PMID 24653705

1739. Secretion of Phenylacetylglycine (PHEACGLYsec)
   Phenylacetylglycine [cytosol] => Phenylacetylglycine [extracellular space]
   Evidence: PMID 19072164
   Note: AH: Phenylacetylglycine is found in human urine (PMID:19072164). Somewhat debated in human, appears to be confused with phenylacetylglutamine sometimes (HMDB).

1740. P-Cresol Uptake into the Liver (PCRESOLup)
   P-Cresol [extracellular space] => P-Cresol [cytosol]
   Evidence: PMID 21343587
   Note: AH: p-cresol produced by gut bacteria in the lumen is converted to p-cresol sulfate in the liver.

1741. Secretion of P-Cresol Sulfate (PCSsec)
   P-Cresol Sulfate [cytosol] => P-Cresol Sulfate [extracellular space]
   Evidence: PMID 21343587
   Note: AH: p-cresol sulfate produced in the liver is secreted into the blood and circulated.

1742. Transport of Trehalose, Reversible (TREt)
   Trehalose [extracellular space] <=> Trehalose [cytosol]
   Evidence: PMID 12065209

1743. Transport of 16Alpha-Hydroxyestrone (C05300t)
   16Alpha-Hydroxyestrone [cytosol] <=> 16Alpha-Hydroxyestrone [extracellular space]
   Evidence: PMID 24870542
   Note: curation of Harvey. Addition of new rxns to Recon for enabling accurate whole-body physiology. Genes/proteins for the metabolic reactions occurance in the respective organ come from Human proteome data by Kim et al. Corresponding metabolites needed to be mentioned with transport reactions.

1744. Transport of Maltotetraose, Reversible (MALTTTRt)
   Maltotetraose [extracellular space] <=> Maltotetraose [cytosol]
   Evidence: PMID 24870542
   Note: curation of Harvey. Addition of new rxns to Recon for enabling accurate whole-body physiology. Genes/proteins for the metabolic reactions occurance in the respective organ come from Human proteome data by Kim et al. Corresponding metabolites needed to be mentioned with transport reactions.

1745. Transport of 6,7-Dihydrobiopterin (DHBPTt)
   6,7-Dihydrobiopterin [cytosol] <=> 6,7-Dihydrobiopterin [extracellular space]
   Evidence: PMID 24870542
   Note: curation of Harvey. Addition of new rxns to Recon for enabling accurate whole-body physiology. Genes/proteins for the metabolic reactions occurance in the respective organ come from Human proteome data by Kim et al. Corresponding metabolites needed to be mentioned with transport reactions.

1746. Transport of 5,6,7,8-Tetrahydrobiopterin (THBPTt)
   5,6,7,8-Tetrahydrobiopterin [cytosol] <=> 5,6,7,8-Tetrahydrobiopterin [extracellular space]
   Evidence: PMID 24870542
   Note: curation of Harvey. Addition of new rxns to Recon for enabling accurate whole-body physiology. Genes/proteins for the metabolic reactions occurance in the respective organ come from Human proteome data by Kim et al. Corresponding metabolites needed to be mentioned with transport reactions.

1747. Transport of AlaArgCys, Extracellular (ALAARGCYSt)
   H+ [extracellular space] + Alanyl-Arginyl-Cysteine [extracellular space] <=> H+ [cytosol] + Alanyl-Arginyl-Cysteine [cytosol]
   Genes: SLC15A1 or SLC15A2

1748. Transport of AlaArgGly, Extracellular (ALAARGGLYt)
   H+ [extracellular space] + Alanyl-Arginyl-Glycine [extracellular space] <=> H+ [cytosol] + Alanyl-Arginyl-Glycine [cytosol]
   Genes: SLC15A1 or SLC15A2

1749. Transport of AlaAsnLeu, Extracellular (ALAASNLEUt)
   H+ [extracellular space] + Alanyl-Asparaginyl-Leucine [extracellular space] <=> H+ [cytosol] + Alanyl-Asparaginyl-Leucine [cytosol]
   Genes: SLC15A1 or SLC15A2

1750. Transport of AlaGlyLys, Extracellular (ALAGLYLYSt)
   H+ [extracellular space] + Alanyl-Glycyl-Lysine [extracellular space] <=> H+ [cytosol] + Alanyl-Glycyl-Lysine [cytosol]
   Genes: SLC15A1 or SLC15A2

1751. Transport of AlaHisAla, Extracellular (ALAHISALAt)
   H+ [extracellular space] + Alanyl-Histidyl-Alanine [extracellular space] <=> H+ [cytosol] + Alanyl-Histidyl-Alanine [cytosol]
   Genes: SLC15A1 or SLC15A2

1752. Transport of AlaLysThr, Extracellular (ALALYSTHRt)
   H+ [extracellular space] + Alanyl-Lysine-Threonine [extracellular space] <=> H+ [cytosol] + Alanyl-Lysine-Threonine [cytosol]
   Genes: SLC15A1 or SLC15A2

1753. Transport of ArgAlaAla, Extracellular (ARGALAALAt)
   H+ [extracellular space] + Arginyl-Alanyl-Alanine [extracellular space] <=> H+ [cytosol] + Arginyl-Alanyl-Alanine [cytosol]
   Genes: SLC15A1 or SLC15A2

1754. Transport of ArgAlaPhe, Extracellular (ARGALAPHEt)
   H+ [extracellular space] + Arginyl-Alanine-Phenylalanine [extracellular space] <=> H+ [cytosol] + Arginyl-Alanine-Phenylalanine [cytosol]
   Genes: SLC15A1 or SLC15A2

1755. Transport of ArgAlaThr, Extracellular (ARGALATHRt)
   H+ [extracellular space] + Arginyl-Alanyl-Threonine [extracellular space] <=> H+ [cytosol] + Arginyl-Alanyl-Threonine [cytosol]
   Genes: SLC15A1 or SLC15A2

1756. Transport of ArgArg, Extracellular (ARGARGt)
   H+ [extracellular space] + Arginyl-Arginine [extracellular space] <=> H+ [cytosol] + Arginyl-Arginine [cytosol]
   Genes: SLC15A1 or SLC15A2

1757. Transport of ArgArgLys, Extracellular (ARGARGLYSt)
   H+ [extracellular space] + Arginyl-Arginyl-Lysine [extracellular space] <=> H+ [cytosol] + Arginyl-Arginyl-Lysine [cytosol]
   Genes: SLC15A1 or SLC15A2

1758. Transport of ArgArgMet, Extracellular (ARGARGMETt)
   H+ [extracellular space] + Arginyl-Arginyl-Metheonine [extracellular space] <=> H+ [cytosol] + Arginyl-Arginyl-Metheonine [cytosol]
   Genes: SLC15A1 or SLC15A2

1759. Transport of ArgCysGly, Extracellular (ARGCYSGLYt)
   H+ [extracellular space] + Arginyl-Cystinyl-Glycine [extracellular space] <=> H+ [cytosol] + Arginyl-Cystinyl-Glycine [cytosol]
   Genes: SLC15A1 or SLC15A2

1760. Transport of ArgCysSer, Extracellular (ARGCYSSERt)
   H+ [extracellular space] + Arginyl-Cystinyl-Serine [extracellular space] <=> H+ [cytosol] + Arginyl-Cystinyl-Serine [cytosol]
   Genes: SLC15A1 or SLC15A2

1761. Transport of ArgGluGlu, Extracellular (ARGGLUGLUt)
   H+ [extracellular space] + Arginyl-Glutamyl-Glutamate [extracellular space] <=> H+ [cytosol] + Arginyl-Glutamyl-Glutamate [cytosol]
   Genes: SLC15A1 or SLC15A2

1762. Transport of ArgGluPro, Extracellular (ARGGLUPROt)
   H+ [extracellular space] + Arginyl-Glutamyl-Proline [extracellular space] <=> H+ [cytosol] + Arginyl-Glutamyl-Proline [cytosol]
   Genes: SLC15A1 or SLC15A2

1763. Transport of ArgGlyGly, Extracellular (ARGGLYGLYt)
   H+ [extracellular space] + Arginyl-Glycyl-Glycine [extracellular space] <=> H+ [cytosol] + Arginyl-Glycyl-Glycine [cytosol]
   Genes: SLC15A1 or SLC15A2

1764. Transport of ArgHisThr, Extracellular (ARGHISTHRt)
   H+ [extracellular space] + Arginyl-Histidyl-Threonine [extracellular space] <=> H+ [cytosol] + Arginyl-Histidyl-Threonine [cytosol]
   Genes: SLC15A1 or SLC15A2

1765. Transport of ArgLeuPhe, Extracellular (ARGLEUPHEt)
   H+ [extracellular space] + Arginyl-Leucyl-Phenylalanine [extracellular space] <=> H+ [cytosol] + Arginyl-Leucyl-Phenylalanine [cytosol]
   Genes: SLC15A1 or SLC15A2

1766. Transport of ArgLysAsp, Extracellular (ARGLYSASPt)
   H+ [extracellular space] + Arginyl-Lysyl-Aspartate [extracellular space] <=> H+ [cytosol] + Arginyl-Lysyl-Aspartate [cytosol]
   Genes: SLC15A1 or SLC15A2

1767. Transport of ArgPheArg, Extracellular (ARGPHEARGt)
   H+ [extracellular space] + Arginyl-Phenylalanine-Arginine [extracellular space] <=> H+ [cytosol] + Arginyl-Phenylalanine-Arginine [cytosol]
   Genes: SLC15A1 or SLC15A2

1768. Transport of ArgProMet, Extracellular (ARGPROMETt)
   H+ [extracellular space] + Arginyl-Prolyl-Methionine [extracellular space] <=> H+ [cytosol] + Arginyl-Prolyl-Methionine [cytosol]
   Genes: SLC15A1 or SLC15A2

1769. Transport of ArgProThr, Extracellular (ARGPROTHRt)
   H+ [extracellular space] + Arginyl-Prolyl-Threonine [extracellular space] <=> H+ [cytosol] + Arginyl-Prolyl-Threonine [cytosol]
   Genes: SLC15A1 or SLC15A2

1770. Transport of ArgSerSer, Extracellular (ARGSERSERt)
   H+ [extracellular space] + Arginyl-Seryl-Serine [extracellular space] <=> H+ [cytosol] + Arginyl-Seryl-Serine [cytosol]
   Genes: SLC15A1 or SLC15A2

1771. Transport of ArgtyrVal, Extracellular (ARGTYRVALt)
   H+ [extracellular space] + Argtyrval [extracellular space] <=> H+ [cytosol] + Argtyrval [cytosol]
   Genes: SLC15A1 or SLC15A2

1772. Transport of ArgValCys, Extracellular (ARGVALCYSt)
   H+ [extracellular space] + Arginyl-Valyl-Cysteine [extracellular space] <=> H+ [cytosol] + Arginyl-Valyl-Cysteine [cytosol]
   Genes: SLC15A1 or SLC15A2

1773. Transport of ArgValTrp, Extracellular (ARGVALTRPt)
   H+ [extracellular space] + Arginyl-Valyl-Tryptophan [extracellular space] <=> H+ [cytosol] + Arginyl-Valyl-Tryptophan [cytosol]
   Genes: SLC15A1 or SLC15A2

1774. Transport of AsnAsnArg, Extracellular (ASNASNARGt)
   H+ [extracellular space] + Asparaginyl-Asparaginyl-Arginine [extracellular space] <=> H+ [cytosol] + Asparaginyl-Asparaginyl-Arginine [cytosol]
   Genes: SLC15A1 or SLC15A2

1775. Transport of AsnCysCys, Extracellular (ASNCYSCYSt)
   H+ [extracellular space] + Asparaginyl-Cysteinyl-Cysteine [extracellular space] <=> H+ [cytosol] + Asparaginyl-Cysteinyl-Cysteine [cytosol]
   Genes: SLC15A1 or SLC15A2

1776. Transport of AsnMetPro, Extracellular (ASNMETPROt)
   H+ [extracellular space] + Asparaginyl-Methionyl-Proline [extracellular space] <=> H+ [cytosol] + Asparaginyl-Methionyl-Proline [cytosol]
   Genes: SLC15A1 or SLC15A2

1777. Transport of AsnPheAsp, Extracellular (ASNPHEASPt)
   H+ [extracellular space] + Asparaginyl-Phenylalanyl-Aspartate [extracellular space] <=> H+ [cytosol] + Asparaginyl-Phenylalanyl-Aspartate [cytosol]
   Genes: SLC15A1 or SLC15A2

1778. Transport of AsnPheCys, Extracellular (ASNPHECYSt)
   H+ [extracellular space] + Asparaginyl-Phenylalanyl-Cysteine [extracellular space] <=> H+ [cytosol] + Asparaginyl-Phenylalanyl-Cysteine [cytosol]
   Genes: SLC15A1 or SLC15A2

1779. Transport of AsntyrGly, Extracellular (ASNTYRGLYt)
   H+ [extracellular space] + Asparaginyl-Tyrosyl-Glycine [extracellular space] <=> H+ [cytosol] + Asparaginyl-Tyrosyl-Glycine [cytosol]
   Genes: SLC15A1 or SLC15A2

1780. Transport of AsntyrPhe, Extracellular (ASNTYRPHEt)
   H+ [extracellular space] + Asparaginyl-Tyrosyl-Phenylalanine [extracellular space] <=> H+ [cytosol] + Asparaginyl-Tyrosyl-Phenylalanine [cytosol]
   Genes: SLC15A1 or SLC15A2

1781. Transport of AsntyrThr, Extracellular (ASNTYRTHRt)
   H+ [extracellular space] + Asparaginyl-Tyrosyl-Threonine [extracellular space] <=> H+ [cytosol] + Asparaginyl-Tyrosyl-Threonine [cytosol]
   Genes: SLC15A1 or SLC15A2

1782. Transport of AspAlaArg, Extracellular (ASPALAARGt)
   H+ [extracellular space] + Asparaginyl-Alanyl-Arginine [extracellular space] <=> H+ [cytosol] + Asparaginyl-Alanyl-Arginine [cytosol]
   Genes: SLC15A1 or SLC15A2

1783. Transport of AspAsnGlu, Extracellular (ASPASNGLUt)
   H+ [extracellular space] + Aspartyl-Asparaginyl-Glutamate [extracellular space] <=> H+ [cytosol] + Aspartyl-Asparaginyl-Glutamate [cytosol]
   Genes: SLC15A1 or SLC15A2

1784. Transport of AspGlu, Extracellular (ASPGLUt)
   H+ [extracellular space] + Aspartyl-Glutamate [extracellular space] <=> H+ [cytosol] + Aspartyl-Glutamate [cytosol]
   Genes: SLC15A1 or SLC15A2

1785. Transport of AspGluPro, Extracellular (ASPGLUPROt)
   H+ [extracellular space] + Aspartyl-Glutamyl-Proline [extracellular space] <=> H+ [cytosol] + Aspartyl-Glutamyl-Proline [cytosol]
   Genes: SLC15A1 or SLC15A2

1786. Transport of AspGluTrp, Extracellular (ASPGLUTRPt)
   H+ [extracellular space] + Aspartyl-Glutamyl-Tryptophan [extracellular space] <=> H+ [cytosol] + Aspartyl-Glutamyl-Tryptophan [cytosol]
   Genes: SLC15A1 or SLC15A2

1787. Transport of AspHisCys, Extracellular (ASPHISCYSt)
   H+ [extracellular space] + Aspartyl-Histidyl-Cysteine [extracellular space] <=> H+ [cytosol] + Aspartyl-Histidyl-Cysteine [cytosol]
   Genes: SLC15A1 or SLC15A2

1788. Transport of AspHisPro, Extracellular (ASPHISPROt)
   H+ [extracellular space] + Aspartyl-Histidyl-Proline [extracellular space] <=> H+ [cytosol] + Aspartyl-Histidyl-Proline [cytosol]
   Genes: SLC15A1 or SLC15A2

1789. Transport of AspLysGlu, Extracellular (ASPLYSGLUt)
   H+ [extracellular space] + Aspartyl-Lysyl-Glutamate [extracellular space] <=> H+ [cytosol] + Aspartyl-Lysyl-Glutamate [cytosol]
   Genes: SLC15A1 or SLC15A2

1790. Transport of AspLysHis, Extracellular (ASPLYSHISt)
   H+ [extracellular space] + Aspartyl-Lysyl-Histidine [extracellular space] <=> H+ [cytosol] + Aspartyl-Lysyl-Histidine [cytosol]
   Genes: SLC15A1 or SLC15A2

1791. Transport of AspMetAsp, Extracellular (ASPMETASPt)
   H+ [extracellular space] + Aspartyl-Methionyl-Aspartate [extracellular space] <=> H+ [cytosol] + Aspartyl-Methionyl-Aspartate [cytosol]
   Genes: SLC15A1 or SLC15A2

1792. Transport of AspProLys, Extracellular (ASPPROLYSt)
   H+ [extracellular space] + Aspartyl-Prolyl-Lysine [extracellular space] <=> H+ [cytosol] + Aspartyl-Prolyl-Lysine [cytosol]
   Genes: SLC15A1 or SLC15A2